One subsystem of 85962.8 (emmamglass/PATHGENN), a genome-scale metabolic model of Helicobacter pylori 26695: 3 reactions and 1 gene.
The model file names no subsystems; reactions are grouped by the subsystem or pathway that their identifiers have in BiGG, VMH, KEGG or MetaCyc, so a group may be only a fragment of its pathway.

reaction | equation | compartment | EC | gene rule | PMID
(-)-Limonene,NADPH:oxygen oxidoreductase (6-hydroxylating) | O2 + Limonene + NADPH + H+ => (-)-trans-Carveol + H2O + NADP | cytosol | 1.14.13.48 | ag:AAC25032 | -
Carveol Dehydrogenase | NADP + (-)-trans-Carveol <=> Carvol + NADPH + H+ | cytosol | 1.1.1.243 | ag:AAC25032 | -
(-)-Limonene,NADPH:oxygen oxidoreductase (7-hydroxylating) | NADPH + O2 + H+ + Limonene => Perillyl alcohol + H2O + NADP | cytosol | 1.14.13.49 | ag:AAC25032 | -

Subsystem: Monoterpenoid biosynthesis